Lysine metabolism in Klebsiella pneumoniae subsp pneumoniae DSM 30104
Subsystem of AGORA2 Klebsiella pneumoniae subsp pneumoniae DSM 30104, a genome-scale metabolic model of Klebsiella pneumoniae subsp pneumoniae DSM 30104, version 2.01. It holds 23 reactions and 25 genes.
Reactions are grouped by the subsystem they have in other AGORA2 strains.

reaction | equation | compartment | EC | gene rule | PMID
2-oxodipate:lipoamide 2-oxidoreductase(decarboxylating and acceptor-succinylating) | 2-oxoadipate(2-) + Coenzyme A + Nicotinamide adenine dinucleotide -> Carbon dioxide + glutaryl-CoA(5-) + Nicotinamide adenine dinucleotide - reduced | cytoplasm | - | WP_004149774.1 | -
Lysine biosynthesis AAA pathway 2/AcetylCoA to Lysine | N2-Acetyl-L-aminoadipyl-delta-phosphate + Nicotinamide adenine dinucleotide phosphate - reduced -> N2-Acetyl-L-aminoadipate semialdehyde + Nicotinamide adenine dinucleotide phosphate + hydrogenphosphate | cytoplasm | - | WP_032443886.1 or UUU_RS02355 or UUU_RS07530 or WP_002913227.1 or WP_002920570.1 | -
N2-(D-1-carboxylethyl)-L-lysine:NADP+ oxidoreductase (L-lysine-forming) | Water + Lysopine + Nicotinamide adenine dinucleotide phosphate <-> proton + L-lysine + Nicotinamide adenine dinucleotide phosphate - reduced + Pyruvate | cytoplasm | - | UUU_RS0115510 or WP_023341086.1 | -
L-Lysine:NAD+ 6-oxidoreductase (deaminating) | Water + L-lysine + Nicotinamide adenine dinucleotide <-> L-allysine + proton + Nicotinamide adenine dinucleotide - reduced + Ammonium | cytoplasm | - | UUU_RS0123650 | -
Lysine 2,3-aminomutase (EC 5.4.3.2) | L-lysine <-> (3S)-3,6-Diaminohexanoate | cytoplasm | 5.4.3.2 | UUU_RS12805 | -
lysine decarboxylase | proton + L-lysine -> 1,5-Diaminopentane + Carbon dioxide | cytoplasm | 4.1.1.18 | WP_004149805.1 or UUU_RS10735 or UUU_RS0115075 | -
Cadaverine aminotranferase | 1,5-Diaminopentane + 2-Oxoglutarate -> L-glutamate + Water + proton + Piperideine | cytoplasm | - | - | -
5-aminopentanoate:2-oxoglutarate aminotransferase | 5-Aminopentanoate + 2-Oxoglutarate <-> L-glutamate + 5-Oxopentanoate | cytoplasm | 2.6.1.48 | - | -
succinyldiaminopimelate transaminase | 2-Oxoglutarate + N-Succinyl-LL-2,6-diaminoheptanedioate <-> L-glutamate + N-Succinyl-2-L-amino-6-oxoheptanedioate | cytoplasm | 2.6.1.17 | UUU_RS02480 | -
glutarate-semialdehyde:NAD+ oxidoreductase | Water + Nicotinamide adenine dinucleotide + 5-Oxopentanoate <-> Glutarate + 2 proton + Nicotinamide adenine dinucleotide - reduced | cytoplasm | 1.2.1.20 | - | -
glutaryl-CoA synthetase | ATP + Coenzyme A + Glutarate -> ADP + glutaryl-CoA(5-) + hydrogenphosphate | cytoplasm | 6.2.1.6 | - | -
Piperideine dehydrogenase | 2 Water + Nicotinamide adenine dinucleotide + Piperideine -> 5-Aminopentanoate + proton + Nicotinamide adenine dinucleotide - reduced | cytoplasm | 1.5.1 | - | -
Lysine racemase | L-lysine <-> D-lysine | cytoplasm | - | UUU_RS05075 or UUU_RS00830 | -
D-2,6-Diaminohexanoic acid 5,6-aminomutase | D-lysine <-> 2,5-Diaminohexanoate | cytoplasm | - | WP_002889272.1 | -
dihydrodipicolinate synthase | L-Aspartate 4-semialdehyde + Pyruvate -> 2,3-Dihydrodipicolinate + 2 Water + proton | cytoplasm | 4.3.3.7 | - | -
Dihydrodipicolinate reductase (NADPH), reversible | 2,3-Dihydrodipicolinate + proton + Nicotinamide adenine dinucleotide phosphate - reduced <-> Nicotinamide adenine dinucleotide phosphate + 2,3,4,5-Tetrahydrodipicolinate | cytoplasm | 1.3.1.26 | - | -
tetrahydrodipicolinate succinylase | Water + Succinyl-CoA + 2,3,4,5-Tetrahydrodipicolinate -> Coenzyme A + N-Succinyl-2-L-amino-6-oxoheptanedioate | cytoplasm | 2.3.1.117 | WP_002889295.1 or UUU_RS0115015 or UUU_RS0115015 or WP_002889295.1 | -
HMR 6975 | S-Adenosyl-L-methionine + Peptidyl-L-lysine -> Protein N6-Methyl-L-Lysine + S-Adenosyl-L-homocysteine | cytoplasm | 2.1.1.43 | UUU_RS0121420 | -
S-Adenosyl-L-Methionine:Cytochrome-C-L-Lysine N6-Methyltransferase | Protein N6-Methyl-L-Lysine + S-Adenosyl-L-methionine -> Protein N6,N6-dimethyl-L-lysine + S-Adenosyl-L-homocysteine | cytoplasm | 2.1.1.43 | UUU_RS0121420 | -
L-2-Amino-6-oxopimelate conversion to 2,3,4,5-Tetrahydrodipicolinate (spontaneous) | L-2-Amino-6-oxopimelate -> Water + proton + 2,3,4,5-Tetrahydrodipicolinate | cytoplasm | - | - | -
succinyl-diaminopimelate desuccinylase | Water + N-Succinyl-LL-2,6-diaminoheptanedioate -> LL-2,6-Diaminoheptanedioate + Succinate | cytoplasm | 3.5.1.18 | UUU_RS04840 | -
diaminopimelate epimerase | LL-2,6-Diaminoheptanedioate <-> meso-2,6-Diaminoheptanedioate | cytoplasm | 5.1.1.7 | UUU_RS0126140 or WP_002883394.1 | -
diaminopimelate decarboxylase | meso-2,6-Diaminoheptanedioate + proton -> Carbon dioxide + L-lysine | cytoplasm | 4.1.1.20 | WP_002915990.1 or UUU_RS03755 | -

Genes: WP_004149774.1, WP_032443886.1, UUU_RS02355, UUU_RS07530, WP_002913227.1, WP_002920570.1, UUU_RS0115510, WP_023341086.1, WP_002889272.1, WP_002915990.1, UUU_RS03755, UUU_RS0126140, WP_002883394.1, UUU_RS0121420, UUU_RS0123650, UUU_RS12805, WP_004149805.1, UUU_RS10735, UUU_RS0115075, UUU_RS05075, UUU_RS00830, UUU_RS04840, UUU_RS02480, WP_002889295.1, UUU_RS0115015